Purine metabolism in Faucicola osloensis
Subsystem of KBase model GCF_001553955.1, a genome-scale metabolic model of Faucicola osloensis. It holds 49 reactions and 41 genes.
The model file names no subsystems; reactions are grouped by the subsystem or pathway that their identifiers have in BiGG, VMH, KEGG or MetaCyc, so a group may be only a fragment of its pathway.

1. IMP:diphosphate phospho-D-ribosyltransferase, EC 2.4.2.8
   PRPP + HYXN => PPi + H+ + IMP  (cytosol)
   Genes: AXE82_RS01600
   KEGG R01132

2. IMP:L-aspartate ligase (GDP-forming), EC 6.3.4.4
   GTP + L-Aspartate + IMP => Phosphate + GDP + 2 H+ + Adenylosuccinate  (cytosol)
   Genes: AXE82_RS00800
   KEGG R01135

3. N6-(1,2-dicarboxyethyl)AMP AMP-lyase (fumarate-forming), EC 4.3.2.2
   Adenylosuccinate <=> AMP + Fumarate  (cytosol)
   Genes: purB
   KEGG R01083

4. 1-(5'-Phosphoribosyl)-5-amino-4-(N-succinocarboxamide)-imidazole AMP-lyase, EC 4.3.2.2
   SAICAR <=> H+ + Fumarate + AICAR  (cytosol)
   Genes: purB
   KEGG R04559

5. 10-Formyltetrahydrofolate:5'-phosphoribosyl-5-amino-4-imidazolecarboxamide formyltransferase, EC 2.1.2.3
   10-Formyltetrahydrofolate + AICAR <=> Tetrahydrofolate + FAICAR  (cytosol)
   Genes: purH
   KEGG R04560

6. 10-Formyltetrahydrofolate:5'-phosphoribosylglycinamide formyltransferase, EC 2.1.2.2
   10-Formyltetrahydrofolate + GAR <=> H+ + Tetrahydrofolate + N-Formyl-GAR  (cytosol)
   Genes: purN
   KEGG R04325

7. 5'-Phosphoribosylformylglycinamide:L-glutamine amido-ligase (ADP-forming), EC 6.3.5.3
   H2O + ATP + L-Glutamine + N-Formyl-GAR => ADP + Phosphate + L-Glutamate + H+ + 5'-Phosphoribosylformylglycinamidine  (cytosol)
   Genes: purL
   KEGG R04463

8. 2-(Formamido)-N1-(5-phosphoribosyl)acetamidine cyclo-ligase (ADP-forming), EC 6.3.3.1
   ATP + 5'-Phosphoribosylformylglycinamidine <=> ADP + Phosphate + H+ + AIR  (cytosol)
   Genes: purM
   KEGG R04208

9. IMP 1,2-hydrolase (decyclizing), EC 2.1.2.3, 3.5.4.10
   H2O + IMP <=> FAICAR  (cytosol)
   Genes: purH
   KEGG R01127

10. Inosine 5'-monophosphate phosphohydrolase, EC 3.1.3.5, 3.1.3.99
   H2O + IMP => Phosphate + Inosine  (cytosol)
   Genes: AXE82_RS06470
   KEGG R01126

11. IMP:NAD+ oxidoreductase, EC 1.1.1.205
   H2O + NAD + IMP <=> NADH + H+ + XMP  (cytosol)
   Genes: guaB
   KEGG R01130

12. Xanthosine-5'-phosphate:L-glutamine amido-ligase (AMP-forming), EC 6.3.5.2
   H2O + ATP + L-Glutamine + XMP => PPi + AMP + L-Glutamate + 3 H+ + GMP  (cytosol)
   Genes: guaA
   KEGG R01231

13. Guanosine 5'-monophosphate phosphohydrolase, EC 3.1.3.5
   H2O + GMP => Phosphate + Guanosine  (cytosol)
   Genes: AXE82_RS06470
   KEGG R01227

14. ATP:GMP phosphotransferase, EC 2.7.4.8
   ATP + H+ + GMP <=> ADP + GDP  (cytosol)
   Genes: gmk
   KEGG R00332

15. Xanthosine 5'-phosphate phosphohydrolase, EC 3.1.3.5
   H2O + XMP => Phosphate + Xanthosine  (cytosol)
   Genes: AXE82_RS06470
   KEGG R02719

16. hypoxanthine:NAD+ oxidoreductase, EC 1.17.1.4
   H2O + NAD + HYXN <=> NADH + H+ + XAN  (cytosol)
   Genes: AXE82_RS06610 or xdhB or xdhA or xdhA
   KEGG R01768

17. xanthine:NAD+ oxidoreductase, EC 1.1.1.204, 1.17.1.4
   H2O + NAD + XAN => NADH + H+ + Urate  (cytosol)
   Genes: AXE82_RS06610 or (xdhB and xdhA)
   KEGG R02103

18. XMP:pyrophosphate phosphoribosyltransferase, EC 2.4.2.22, 2.4.2.8
   PRPP + XAN => PPi + H+ + XMP  (cytosol)
   Genes: AXE82_RS01600
   KEGG R02142

19. guanosine-3',5'-bis(diphosphate) 3'-diphosphohydrolase, EC 3.1.7.2
   H2O + Guanosine 3',5'-bis(diphosphate) => PPi + GDP  (cytosol)
   Genes: AXE82_RS10165
   KEGG R00336

20. ATP:AMP phosphotransferase, EC 2.7.4.3
   ATP + AMP + H+ <=> 2 ADP  (cytosol)
   Genes: adk
   KEGG R00127

21. 1-(5-Phospho-D-ribosyl)-5-amino-4-imidazolecarboxylate carboxy-lyase, EC 4.1.1.21
   H+ + 5'-Phosphoribosyl-4-carboxy-5-aminoimidazole => CO2 + AIR  (cytosol)
   Genes: (AXE82_RS05065 and purE) or AXE82_RS05065 or purE
   KEGG R04209

22. 2'-Deoxyguanosine 5'-monophosphate phosphohydrolase, EC 3.1.3.5
   H2O + dGMP => Phosphate + Deoxyguanosine  (cytosol)
   Genes: AXE82_RS06470
   KEGG R01968

23. Allantoate amidinohydrolase, EC 3.5.3.4
   H2O + Allantoate <=> Urea + Ureidoglycolate  (cytosol)
   Genes: alc
   KEGG R02422

24. Urea amidohydrolase, EC 3.5.1.5
   H2O + 2 H+ + Urea => CO2 + 2 NH3  (cytosol)
   Genes: (ureA and ureC) or (AXE82_RS07990 and ureG and AXE82_RS07970 and ureE)
   KEGG R00131

25. (S)-ureidoglycolate amidohydrolase (decarboxylating), EC 3.5.1.116, 3.5.3.19
   H2O + 2 H+ + Ureidoglycolate => CO2 + 2 NH3 + Glyoxalate  (cytosol)
   Genes: AXE82_RS11105
   KEGG R00469

26. rxn04457
   5-Hydroxy-2-oxo-4-ureido-2,5-dihydro-1H-imidazole-5-carboxylate => CO2 + (R)-Allantoin  (cytosol)
   KEGG R06605

27. AMP:diphosphate phospho-D-ribosyltransferase, EC 2.4.2.7, 2.4.2.8
   PRPP + Adenine => PPi + AMP + H+  (cytosol)
   Genes: AXE82_RS01260
   KEGG R00190

28. 5-phosphoribosylamine:diphosphate phospho-alpha-D-ribosyltransferase (glutamate-amidating), EC 2.4.2.14
   H2O + L-Glutamine + PRPP => PPi + L-Glutamate + H+ + 5-Phosphoribosylamine  (cytosol)
   Genes: purF
   KEGG R01072

29. 5-Phospho-D-ribosylamine:glycine ligase (ADP-forming), EC 6.3.4.13
   ATP + Glycine + 5-Phosphoribosylamine => ADP + Phosphate + H+ + GAR  (cytosol)
   Genes: purD
   KEGG R04144

30. ATP:GDP phosphotransferase, EC 2.7.4.6
   ATP + GDP <=> ADP + GTP  (cytosol)
   Genes: ndk
   KEGG R00330

31. Adenosine 5'-monophosphate phosphohydrolase, EC 3.1.3.5
   H2O + AMP => Phosphate + Adenosine  (cytosol)
   Genes: AXE82_RS06470
   KEGG R00183

32. P1,P4-bis(5'-adenosyl)-tetraphosphate nucleotidebisphosphohydrolase, EC 3.6.1.41
   H2O + AppppA => 2 ADP  (cytosol)
   Genes: AXE82_RS10220
   KEGG R00125

33. ATP:(d)GMP phosphotransferase, EC 2.7.4.12, 2.7.4.8
   ATP + H+ + dGMP <=> ADP + dGDP  (cytosol)
   Genes: gmk
   KEGG R02090

34. ATP:dGDP phosphotransferase, EC 2.7.4.6
   ATP + dGDP <=> ADP + dGTP  (cytosol)
   Genes: ndk
   KEGG R01857

35. GMP:diphosphate 5-phospho-alpha-D-ribosyltransferase, EC 2.4.2.22, 2.4.2.7, 2.4.2.8
   PRPP + Guanine => PPi + H+ + GMP  (cytosol)
   Genes: AXE82_RS01600
   KEGG R01229

36. 1-(5-Phosphoribosyl)-5-amino-4-carboxyimidazole:L-aspartate ligase (ADP-forming), EC 6.3.2.6
   ATP + L-Aspartate + 5'-Phosphoribosyl-4-carboxy-5-aminoimidazole => ADP + Phosphate + H+ + SAICAR  (cytosol)
   Genes: purC
   KEGG R04591

37. ATP:IDP phosphotransferase, EC 2.7.4.6
   ATP + IDP <=> ADP + ITP  (cytosol)
   Genes: ndk
   KEGG R00722

38. ADPribose ribophosphohydrolase, EC 3.6.1.-, 3.6.1.13, 3.6.1.21
   H2O + ADPribose => AMP + 2 H+ + ribose-5-phosphate  (cytosol)
   Genes: AXE82_RS05660
   KEGG R01054_C00117xC03736

39. 2'-Deoxyadenosine 5'-diphosphate:oxidized-thioredoxin 2'-oxidoreductase, EC 1.17.4.1
   ADP + trdrd => H2O + dADP + trdox  (cytosol)
   Genes: nrdB or nrdA
   KEGG R02017

40. ATP:dAMP phosphotransferase, EC 2.7.4.11, 2.7.4.3
   ATP + H+ + dAMP <=> ADP + dADP  (cytosol)
   Genes: adk
   KEGG R01547

41. ATP:dADP phosphotransferase, EC 2.7.4.6
   ATP + dADP <=> ADP + dATP  (cytosol)
   Genes: ndk
   KEGG R01137

42. ATP:GTP 3'-diphosphotransferase, EC 2.7.6.5
   ATP + GTP <=> AMP + 2 H+ + Guanosine 5'-triphosphate,3'-diphosphate  (cytosol)
   Genes: AXE82_RS04585 or AXE82_RS10165 or AXE82_RS05310
   KEGG R00429

43. ATP diphosphate-lyase (cyclizing; 3',5'-cyclic-AMP-forming), EC 4.6.1.1
   ATP => PPi + H+ + cAMP  (cytosol)
   Genes: (AXE82_RS02620 and AXE82_RS04570) or (AXE82_RS02620 and AXE82_RS04570)
   KEGG R00089

44. 2',3'-Cyclic AMP 3'-nucleotidohydrolase, EC 3.1.4.16
   H2O + 2',3'-Cyclic AMP => H+ + 3'-AMP  (cytosol)
   Genes: AXE82_RS06375
   KEGG R03537

45. 2',3'-Cyclic GMP 3'-nucleotidohydrolase, EC 3.1.4.16
   H2O + 2',3'-Cyclic GMP => H+ + Gp  (cytosol)
   Genes: AXE82_RS06375
   KEGG R05135

46. 2'-Deoxyadenosine 5'-monophosphate phosphohydrolase, EC 3.1.3.5
   H2O + dAMP => Phosphate + Deoxyadenosine  (cytosol)
   Genes: AXE82_RS06470
   KEGG R02088

47. 2'-Deoxyguanosine 5'-diphosphate:oxidized-thioredoxin 2'-oxidoreductase, EC 1.17.4.1
   GDP + trdrd => H2O + dGDP + trdox  (cytosol)
   Genes: nrdB or nrdA
   KEGG R02019

48. Guanine aminohydrolase, EC 3.5.4.3
   H2O + H+ + Guanine => NH3 + XAN  (cytosol)
   Genes: AXE82_RS11150
   KEGG R01676

49. ATP:sulfate adenylyltransferase, EC 2.7.7.4
   ATP + Sulfate => PPi + APS  (cytosol)
   KEGG R00529

Genes: AXE82_RS01600, purB, AXE82_RS06610, xdhB, xdhA, AXE82_RS10165, AXE82_RS11105, adk, AXE82_RS06470, AXE82_RS05065, purE, guaA, alc, AXE82_RS01260, purF, ndk, AXE82_RS00800, AXE82_RS10220, gmk, purC, purH, AXE82_RS05660, purD, nrdB, nrdA, AXE82_RS04585, AXE82_RS05310, AXE82_RS02620, AXE82_RS04570, ureA, ureC, AXE82_RS07990, ureG, AXE82_RS07970, ureE, purM, AXE82_RS06375, guaB, purL, AXE82_RS11150, purN